One subsystem of Lactobacillus plantarum strain FlyG11.1.2 (Tjmoutinho/Lactobacillus), a genome-scale metabolic model of Lactiplantibacillus plantarum: 108 reactions and 124 genes.
The model file names no subsystems; reactions are grouped by the subsystem or pathway that their identifiers have in BiGG, VMH, KEGG or MetaCyc, so a group may be only a fragment of its pathway.

- 2 H+ [cytosol] + H2 [cytosol] + Ubiquinone-8 [cytosol] → 2 H+ [extracellular] + Ubiquinol-8 [cytosol]. hydrogenase (ubiquinone-8: 2 protons) (EC 1.18.99.1), encoded by 1590_._614_._peg_._2616 or 1590_._614_._peg_._2617.
- H2O [cytosol] + ATP [cytosol] + L-methionine R-oxide [extracellular] → ADP [cytosol] + Phosphate [cytosol] + H+ [cytosol] + L-methionine R-oxide [cytosol]. L-methionine R-oxide transport via ABC system, encoded by (1590_._614_._peg_._1428 or 1590_._614_._peg_._179 or 1590_._614_._peg_._2473) and (1590_._614_._peg_._1430 or 1590_._614_._peg_._178 or 1590_._614_._peg_._2472).
- H2O [cytosol] + ATP [cytosol] + Pb [cytosol] → ADP [cytosol] + Phosphate [cytosol] + H+ [cytosol] + Pb [extracellular]. Lead (Pb+2) ABC transporter, encoded by 1590_._614_._peg_._1982 or 1590_._614_._peg_._2289 or 1590_._614_._peg_._2375.
- Glycine [extracellular] + H+ [extracellular] ⇌ Glycine [cytosol] + H+ [cytosol]. glycine transport in/out via proton symport (EC 2.A.3.1.-), encoded by 1590_._614_._peg_._115 or 1590_._614_._peg_._1736 or 1590_._614_._peg_._1962.
- H2O [cytosol] + ATP [cytosol] + L-alanylglycine [extracellular] → ADP [cytosol] + Phosphate [cytosol] + H+ [cytosol] + L-alanylglycine [cytosol]. oligopeptide-transporting ATPase (EC 3.6.3.23, 3.A.1.5.-), encoded by 1590_._614_._peg_._1108 or 1590_._614_._peg_._1110 or 1590_._614_._peg_._1109 or (1590_._614_._peg_._1112 or 1590_._614_._peg_._1563 or 1590_._614_._peg_._1564 or 1590_._614_._peg_._1659 or 1590_._614_._peg_._3219 or 1590_._614_._peg_._3240 or 1590_._614_._peg_._3241 or 1590_._614_._peg_._723).
- H2O [cytosol] + ATP [cytosol] + ala-L-Thr-L [extracellular] → ADP [cytosol] + Phosphate [cytosol] + H+ [cytosol] + ala-L-Thr-L [cytosol]. Dipeptide transport via ABC system (ala-thr) (EC 3.A.1.5.-), encoded by 1590_._614_._peg_._1108 or 1590_._614_._peg_._1110 or 1590_._614_._peg_._1109 or (1590_._614_._peg_._1112 or 1590_._614_._peg_._1563 or 1590_._614_._peg_._1564 or 1590_._614_._peg_._1659 or 1590_._614_._peg_._3219 or 1590_._614_._peg_._3240 or 1590_._614_._peg_._3241 or 1590_._614_._peg_._723).
- H2O [cytosol] + ATP [cytosol] + ala-L-glu-L [extracellular] → ADP [cytosol] + Phosphate [cytosol] + H+ [cytosol] + ala-L-glu-L [cytosol]. Dipeptide transport via ABC system (ala-glu) (EC 3.A.1.5.-), encoded by 1590_._614_._peg_._1108 or 1590_._614_._peg_._1110 or 1590_._614_._peg_._1109 or (1590_._614_._peg_._1112 or 1590_._614_._peg_._1563 or 1590_._614_._peg_._1564 or 1590_._614_._peg_._1659 or 1590_._614_._peg_._3219 or 1590_._614_._peg_._3240 or 1590_._614_._peg_._3241 or 1590_._614_._peg_._723).
- Phosphoenolpyruvate [cytosol] + Salicin [extracellular] ⇌ Pyruvate [cytosol] + Salicin-6P [cytosol]. salicin transport via PEP:Pyr PTS, encoded by (1590_._614_._peg_._2216 or 1590_._614_._peg_._2943 or 1590_._614_._peg_._3366 or 1590_._614_._peg_._3367 or 1590_._614_._peg_._3381) and (1590_._614_._peg_._2216 or 1590_._614_._peg_._2943 or 1590_._614_._peg_._3366 or 1590_._614_._peg_._3367 or 1590_._614_._peg_._3381) and (1590_._614_._peg_._2216 or 1590_._614_._peg_._2943 or 1590_._614_._peg_._3366 or 1590_._614_._peg_._3367 or 1590_._614_._peg_._3381 or 1590_._614_._peg_._917) and 1590_._614_._peg_._1102.
- Phosphoenolpyruvate [cytosol] + GLUM [extracellular] ⇌ Pyruvate [cytosol] + D-Glucosamine phosphate [cytosol]. D-glucosamine transport via PEP:Pyr PTS, encoded by 1590_._614_._peg_._1102.
- Phosphoenolpyruvate [cytosol] + D-Fructose [extracellular] ⇌ Pyruvate [cytosol] + D-fructose-1-phosphate [cytosol]. D-fructose transport via PEP:Pyr PTS, encoded by (1590_._614_._peg_._1383 or 1590_._614_._peg_._3371 or 1590_._614_._peg_._3372) and (1590_._614_._peg_._1383 or 1590_._614_._peg_._3371 or 1590_._614_._peg_._3372) and 1590_._614_._peg_._1102 and 1590_._614_._peg_._1383.
- Phosphoenolpyruvate [cytosol] + D-Mannitol [extracellular] ⇌ Pyruvate [cytosol] + D-mannitol-1-phosphate [cytosol]. mannitol transport via PEP:Pyr PTS, encoded by 1590_._614_._peg_._1102 and 1590_._614_._peg_._1527 and 1590_._614_._peg_._1530 and 1590_._614_._peg_._1530.
- Phosphoenolpyruvate [cytosol] + Maltose [extracellular] ⇌ Pyruvate [cytosol] + maltose-6-phosphate [cytosol]. maltose transport via PEP:Pyr PTS, encoded by 1590_._614_._peg_._1102 and 1590_._614_._peg_._2294 and 1590_._614_._peg_._2294.
- Phosphoenolpyruvate [cytosol] + Sucrose [extracellular] ⇌ Pyruvate [cytosol] + 6-Phosphosucrose [cytosol]. sucrose transport via PEP:Pyr PTS, encoded by (1590_._614_._peg_._1575 or 1590_._614_._peg_._2137) and (1590_._614_._peg_._1575 or 1590_._614_._peg_._2137) and 1590_._614_._peg_._1102.
- Phosphoenolpyruvate [cytosol] + Dulcose [extracellular] ⇌ Pyruvate [cytosol] + Galactitol 1-phosphate [cytosol]. Galactitol transport via PEP:Pyr PTS, encoded by (1590_._614_._peg_._3400 or 1590_._614_._peg_._3401) and 1590_._614_._peg_._1102 and 1590_._614_._peg_._3402.
- Phosphoenolpyruvate [cytosol] + N-Acetyl-D-glucosamine [extracellular] ⇌ Pyruvate [cytosol] + N-Acetyl-D-glucosamine 6-phosphate [cytosol]. N-Acetyl-D-glucosamine transport via PEP:Pyr PTS, encoded by (1590_._614_._peg_._2295 or 1590_._614_._peg_._391) and (1590_._614_._peg_._2295 or 1590_._614_._peg_._391) and 1590_._614_._peg_._1102.
- Phosphoenolpyruvate [cytosol] + Ursin [extracellular] ⇌ Pyruvate [cytosol] + Arbutin-6P [cytosol]. arbutin transport via PEP:Pyr PTS, encoded by (1590_._614_._peg_._2216 or 1590_._614_._peg_._2943 or 1590_._614_._peg_._3366 or 1590_._614_._peg_._3367 or 1590_._614_._peg_._3381) and (1590_._614_._peg_._2216 or 1590_._614_._peg_._2943 or 1590_._614_._peg_._3366 or 1590_._614_._peg_._3367 or 1590_._614_._peg_._3381) and (1590_._614_._peg_._2216 or 1590_._614_._peg_._2943 or 1590_._614_._peg_._3366 or 1590_._614_._peg_._3367 or 1590_._614_._peg_._3381 or 1590_._614_._peg_._917) and 1590_._614_._peg_._1102.
- Phosphoenolpyruvate [cytosol] + Sorbitol [extracellular] ⇌ Pyruvate [cytosol] + Sorbitol 6-phosphate [cytosol]. D-sorbitol transport via PEP:Pyr PTS, encoded by 1590_._614_._peg_._1102 and 1590_._614_._peg_._3189 and 1590_._614_._peg_._3191.
- Phosphoenolpyruvate [cytosol] + D-Mannose [extracellular] ⇌ Pyruvate [cytosol] + D-mannose-6-phosphate [cytosol]. D-mannose transport via PEP:Pyr PTS, encoded by 1590_._614_._peg_._1067 or ((1590_._614_._peg_._1063 or 1590_._614_._peg_._1064 or 1590_._614_._peg_._1069 or 1590_._614_._peg_._1070) and (1590_._614_._peg_._1063 or 1590_._614_._peg_._1064 or 1590_._614_._peg_._1069 or 1590_._614_._peg_._1070) and 1590_._614_._peg_._1068 and 1590_._614_._peg_._1102).
- D-Glucose [extracellular] + Phosphoenolpyruvate [cytosol] ⇌ Pyruvate [cytosol] + D-glucose-6-phosphate [cytosol]. D-glucose transport via PEP:Pyr PTS, encoded by 1590_._614_._peg_._1102 or (1590_._614_._peg_._2294 and 1590_._614_._peg_._2294).
- Phosphoenolpyruvate [cytosol] + TRHL [extracellular] ⇌ Pyruvate [cytosol] + Trehalose 6-phosphate [cytosol]. trehalose transport via PEP:Pyr PTS, encoded by (1590_._614_._peg_._1504 or 1590_._614_._peg_._1505 or 1590_._614_._peg_._1506 or 1590_._614_._peg_._2117) and (1590_._614_._peg_._1504 or 1590_._614_._peg_._1505 or 1590_._614_._peg_._1506 or 1590_._614_._peg_._2117) and 1590_._614_._peg_._1102.
- Phosphoenolpyruvate [cytosol] + CELB [extracellular] ⇌ Pyruvate [cytosol] + cellobiose 6-phoshate [cytosol]. cellobiose transport via PEP:Pyr PTS, encoded by ((1590_._614_._peg_._1286 or 1590_._614_._peg_._1290 or 1590_._614_._peg_._1488 or 1590_._614_._peg_._1824 or 1590_._614_._peg_._2587 or 1590_._614_._peg_._3360 or 1590_._614_._peg_._915) and (1590_._614_._peg_._3133 or 1590_._614_._peg_._918)) or (1590_._614_._peg_._1825 or 1590_._614_._peg_._3134 or 1590_._614_._peg_._917).
- H2O [cytosol] + ATP [cytosol] + Cd2+ [cytosol] → ADP [cytosol] + Phosphate [cytosol] + H+ [cytosol] + Cd2+ [extracellular]. Cadmium-translocating P-type ATPase (EC 3.6.3.3, 3.6.3.46, 3.A.3.-.-), encoded by 1590_._614_._peg_._1982 or 1590_._614_._peg_._2289 or 1590_._614_._peg_._2375.
- H2O [cytosol] + ATP [cytosol] + Glycerol-3-phosphate [extracellular] → ADP [cytosol] + Phosphate [cytosol] + H+ [cytosol] + Glycerol-3-phosphate [cytosol]. ATP phosphohydrolase (glycerol-3-phosphate-importing) (EC 3.6.3.20, 7.6.2.j), encoded by 1590_._614_._peg_._971 or 1590_._614_._peg_._972.
- H2O [cytosol] → H2O [extracellular]. H2Ot5, no gene assigned.
- L-Glutamate [extracellular] + Na+ [extracellular] ⇌ L-Glutamate [cytosol] + Na+ [cytosol]. Na+/glutamate symport, encoded by 1590_._614_._peg_._2320.
- H+ [extracellular] + L-Arabinose [extracellular] ⇌ H+ [cytosol] + L-Arabinose [cytosol]. L-arabinose transport via proton symport, encoded by 1590_._614_._peg_._3411.
- H2O [cytosol] + ATP [cytosol] + Cys-Gly [extracellular] → ADP [cytosol] + Phosphate [cytosol] + H+ [cytosol] + Cys-Gly [cytosol]. oligopeptide-transporting ATPase (EC 3.6.3.23, 3.A.1.5.-), encoded by 1590_._614_._peg_._1108 or 1590_._614_._peg_._1110 or 1590_._614_._peg_._1109 or (1590_._614_._peg_._1112 or 1590_._614_._peg_._1563 or 1590_._614_._peg_._1564 or 1590_._614_._peg_._1659 or 1590_._614_._peg_._3219 or 1590_._614_._peg_._3240 or 1590_._614_._peg_._3241 or 1590_._614_._peg_._723).
- H+ [extracellular] + GLCN [extracellular] ⇌ H+ [cytosol] + GLCN [cytosol]. D-gluconate transport via proton symport, reversible, encoded by 1590_._614_._peg_._1125 or 1590_._614_._peg_._1126.
- NH3 [extracellular] ⇌ NH3 [cytosol]. Ammonia transport via diffusion, encoded by 1590_._614_._peg_._1419.
- H2O [cytosol] + ATP [cytosol] + Fe2+ [extracellular] → ADP [cytosol] + Phosphate [cytosol] + H+ [cytosol] + Fe2+ [cytosol]. iron (II) transport via ABC system, encoded by 1590_._614_._peg_._825.
- H2O [cytosol] + ATP [cytosol] + Gly-Met [extracellular] → ADP [cytosol] + Phosphate [cytosol] + H+ [cytosol] + Gly-Met [cytosol]. oligopeptide-transporting ATPase (EC 3.6.3.23, 3.A.1.5.-), encoded by 1590_._614_._peg_._1108 or 1590_._614_._peg_._1110 or 1590_._614_._peg_._1109 or (1590_._614_._peg_._1112 or 1590_._614_._peg_._1563 or 1590_._614_._peg_._1564 or 1590_._614_._peg_._1659 or 1590_._614_._peg_._3219 or 1590_._614_._peg_._3240 or 1590_._614_._peg_._3241 or 1590_._614_._peg_._723).
- H2O [cytosol] + ATP [cytosol] + Phosphate [extracellular] ⇌ ADP [cytosol] + 2 Phosphate [cytosol] + H+ [cytosol]. phosphate-transporting ATPase (EC 3.6.3.27, 3.A.1.7.-, 7.3.2.1), encoded by (1590_._614_._peg_._761 or 1590_._614_._peg_._762) and (1590_._614_._peg_._765 or 1590_._614_._peg_._776) and 1590_._614_._peg_._763 and 1590_._614_._peg_._764.
- H2O [cytosol] + ATP [cytosol] + L-Methionine [extracellular] → ADP [cytosol] + Phosphate [cytosol] + L-Methionine [cytosol] + H+ [cytosol]. nonpolar-amino-acid-transporting ATPase (EC 3.6.3.22), encoded by (1590_._614_._peg_._1428 or 1590_._614_._peg_._179 or 1590_._614_._peg_._2473) and (1590_._614_._peg_._1430 or 1590_._614_._peg_._178 or 1590_._614_._peg_._2472).
- 0.5 O2 [cytosol] + 2.5 H+ [cytosol] + Ubiquinol-8 [cytosol] → H2O [cytosol] + 2.5 H+ [extracellular] + Ubiquinone-8 [cytosol]. cytochrome oxidase bo3 (ubiquinol-8: 2.5 protons), encoded by (1590_._614_._peg_._2614 or 1590_._614_._peg_._2615) and (1590_._614_._peg_._2616 or 1590_._614_._peg_._2617).
- H2O [cytosol] + ATP [cytosol] + Choline sulfate [extracellular] → ADP [cytosol] + Phosphate [cytosol] + H+ [cytosol] + Choline sulfate [cytosol]. Choline ABC transport, encoded by 1590_._614_._peg_._313.
- H2O [cytosol] + ATP [cytosol] + Zn2+ [extracellular] → ADP [cytosol] + Phosphate [cytosol] + Zn2+ [cytosol] + H+ [cytosol]. zinc transport via ABC system (EC 3.A.1.15.-, 7.2.2.s), encoded by 1590_._614_._peg_._1262.
- H2O [cytosol] + ATP [cytosol] + Choline [extracellular] → ADP [cytosol] + Phosphate [cytosol] + H+ [cytosol] + Choline [cytosol]. choline transport via ABC system, encoded by 1590_._614_._peg_._313.
- H2O [cytosol] + ATP [cytosol] + ala-L-asp-L [extracellular] → ADP [cytosol] + Phosphate [cytosol] + H+ [cytosol] + ala-L-asp-L [cytosol]. oligopeptide-transporting ATPase (EC 3.6.3.23, 3.A.1.5.-), encoded by 1590_._614_._peg_._1108 or 1590_._614_._peg_._1110 or 1590_._614_._peg_._1109 or (1590_._614_._peg_._1112 or 1590_._614_._peg_._1563 or 1590_._614_._peg_._1564 or 1590_._614_._peg_._1659 or 1590_._614_._peg_._3219 or 1590_._614_._peg_._3240 or 1590_._614_._peg_._3241 or 1590_._614_._peg_._723).
- H2O [cytosol] + ATP [cytosol] + Gly-Phe [extracellular] → ADP [cytosol] + Phosphate [cytosol] + H+ [cytosol] + Gly-Phe [cytosol]. Gly-Phe ABC transporters (EC 3.A.1.5.-), encoded by 1590_._614_._peg_._1108 or 1590_._614_._peg_._1110 or 1590_._614_._peg_._1109 or (1590_._614_._peg_._1112 or 1590_._614_._peg_._1563 or 1590_._614_._peg_._1564 or 1590_._614_._peg_._1659 or 1590_._614_._peg_._3219 or 1590_._614_._peg_._3240 or 1590_._614_._peg_._3241 or 1590_._614_._peg_._723).
- H+ [extracellular] + D-Serine [extracellular] ⇌ H+ [cytosol] + D-Serine [cytosol]. D-serine transport via proton symport (EC 2.A.3.1.-), encoded by 1590_._614_._peg_._115 or 1590_._614_._peg_._1736 or 1590_._614_._peg_._1962.
- L-Serine [extracellular] + H+ [extracellular] ⇌ L-Serine [cytosol] + H+ [cytosol]. SERt2 (EC 2.A.42.-.-), encoded by (1590_._614_._peg_._115 or 1590_._614_._peg_._1736 or 1590_._614_._peg_._1962) or 1590_._614_._peg_._1941.
- H+ [extracellular] + Xylose [extracellular] ⇌ H+ [cytosol] + Xylose [cytosol]. D-xylose transport in via proton symport, encoded by 1590_._614_._peg_._3411 or (1590_._614_._peg_._1440 or 1590_._614_._peg_._2852).
- H2O [cytosol] + ATP [cytosol] + Ferrichrome [extracellular] → ADP [cytosol] + Phosphate [cytosol] + H+ [cytosol] + Ferrichrome [cytosol]. ferrichrome transport via ABC system, encoded by 1590_._614_._peg_._2243.
- H2O [cytosol] + ATP [cytosol] + D-Methionine [extracellular] → ADP [cytosol] + Phosphate [cytosol] + H+ [cytosol] + D-Methionine [cytosol]. D-methionine transport via ABC system (EC 7.4.2.j), encoded by (1590_._614_._peg_._1428 or 1590_._614_._peg_._179 or 1590_._614_._peg_._2473) and (1590_._614_._peg_._1430 or 1590_._614_._peg_._178 or 1590_._614_._peg_._2472).
- H2O [cytosol] + ATP [cytosol] + Butyro-betaine [extracellular] → ADP [cytosol] + Phosphate [cytosol] + H+ [cytosol] + Butyro-betaine [cytosol]. Butyro-betaine ABC transport, encoded by 1590_._614_._peg_._2309 and 1590_._614_._peg_._2309 and 1590_._614_._peg_._2310.
- H2O [cytosol] + ATP [cytosol] + Gly-Cys [extracellular] → ADP [cytosol] + Phosphate [cytosol] + H+ [cytosol] + Gly-Cys [cytosol]. Gly-Cys ABC transporters (EC 3.A.1.5.-), encoded by 1590_._614_._peg_._1108 or 1590_._614_._peg_._1110 or 1590_._614_._peg_._1109 or (1590_._614_._peg_._1112 or 1590_._614_._peg_._1563 or 1590_._614_._peg_._1564 or 1590_._614_._peg_._1659 or 1590_._614_._peg_._3219 or 1590_._614_._peg_._3240 or 1590_._614_._peg_._3241 or 1590_._614_._peg_._723).
- H+ [extracellular] + XAN [extracellular] ⇌ H+ [cytosol] + XAN [cytosol]. Xanthine ion-coupled transport (EC 2.A.40.-.-), encoded by 1590_._614_._peg_._3065.
- H2O [cytosol] + ATP [cytosol] + Gly-Gln [extracellular] → ADP [cytosol] + Phosphate [cytosol] + H+ [cytosol] + Gly-Gln [cytosol]. oligopeptide-transporting ATPase (EC 3.6.3.23, 3.A.1.5.-), encoded by 1590_._614_._peg_._1108 or 1590_._614_._peg_._1110 or 1590_._614_._peg_._1109 or (1590_._614_._peg_._1112 or 1590_._614_._peg_._1563 or 1590_._614_._peg_._1564 or 1590_._614_._peg_._1659 or 1590_._614_._peg_._3219 or 1590_._614_._peg_._3240 or 1590_._614_._peg_._3241 or 1590_._614_._peg_._723).
- H+ [extracellular] + Allantoin [extracellular] ⇌ H+ [cytosol] + Allantoin [cytosol]. allantoin transport in via proton symport, encoded by 1590_._614_._peg_._1990.
- H+ [extracellular] + Riboflavin [extracellular] ⇌ H+ [cytosol] + Riboflavin [cytosol]. riboflavin transport in via proton symport, encoded by 1590_._614_._peg_._45.
- H+ [extracellular] + D-Alanine [extracellular] ⇌ H+ [cytosol] + D-Alanine [cytosol]. D-alanine transport via proton symport (EC 2.A.3.1.-), encoded by (1590_._614_._peg_._115 or 1590_._614_._peg_._1736 or 1590_._614_._peg_._1962) or (1590_._614_._peg_._115 or 1590_._614_._peg_._1736 or 1590_._614_._peg_._1962).
- H+ [extracellular] + Galactose [extracellular] ⇌ H+ [cytosol] + Galactose [cytosol]. D-galactose transport in via proton symport, encoded by 1590_._614_._peg_._3411.
- H+ [extracellular] + Cytosine [extracellular] ⇌ H+ [cytosol] + Cytosine [cytosol]. cytosine transport in via proton symport, encoded by 1590_._614_._peg_._1990.
- L-Malate [extracellular] + Na+ [extracellular] ⇌ L-Malate [cytosol] + Na+ [cytosol]. Na+/malate symporter, encoded by 1590_._614_._peg_._1250 or 1590_._614_._peg_._3272.
- H+ [extracellular] + L-Malate [extracellular] ⇌ H+ [cytosol] + L-Malate [cytosol]. Maltose permease MAL31 (EC 2.A.56.-.-), encoded by 1590_._614_._peg_._1250 or 1590_._614_._peg_._3272.
- H+ [extracellular] + Thiamin [extracellular] ⇌ H+ [cytosol] + Thiamin [cytosol]. Thiamine transporter, encoded by 1590_._614_._peg_._1990.
- H+ [extracellular] + L-Lactate [extracellular] ⇌ H+ [cytosol] + L-Lactate [cytosol]. L-lactate reversible transport via proton symport, encoded by 1590_._614_._peg_._111 or 1590_._614_._peg_._112.
- L-Lysine [extracellular] + H+ [extracellular] ⇌ L-Lysine [cytosol] + H+ [cytosol]. L-lysine reversible transport via proton symport, encoded by 1590_._614_._peg_._2824.
- H2O [cytosol] + ATP [cytosol] + BET [extracellular] → ADP [cytosol] + Phosphate [cytosol] + H+ [cytosol] + BET [cytosol]. Glycine betaine transport via ABC system (EC 3.A.1.12.-), encoded by (1590_._614_._peg_._2309 and 1590_._614_._peg_._2309 and 1590_._614_._peg_._2310) or 1590_._614_._peg_._2310.
- H2O [cytosol] + ATP [cytosol] + Gly-Tyr [extracellular] → ADP [cytosol] + Phosphate [cytosol] + H+ [cytosol] + Gly-Tyr [cytosol]. Gly-Try ABC transporters (EC 3.A.1.5.-), encoded by 1590_._614_._peg_._1108 or 1590_._614_._peg_._1110 or 1590_._614_._peg_._1109 or (1590_._614_._peg_._1112 or 1590_._614_._peg_._1563 or 1590_._614_._peg_._1564 or 1590_._614_._peg_._1659 or 1590_._614_._peg_._3219 or 1590_._614_._peg_._3240 or 1590_._614_._peg_._3241 or 1590_._614_._peg_._723).
- H2O [cytosol] + ATP [cytosol] + fe3 [extracellular] → ADP [cytosol] + Phosphate [cytosol] + H+ [cytosol] + fe3 [cytosol]. ATP phosphohydrolase (ferric-ion-transporting) (EC 3.6.3.30, 7.2.2.e), no gene assigned.
- H+ [cytosol] + Na+ [extracellular] ⇌ H+ [extracellular] + Na+ [cytosol]. Proton sodium antiport, encoded by (1590_._614_._peg_._1320 or 1590_._614_._peg_._2327) or (1590_._614_._peg_._2005 or 1590_._614_._peg_._2927 or 1590_._614_._peg_._3035 or 1590_._614_._peg_._693) or (1590_._614_._peg_._2005 or 1590_._614_._peg_._2927 or 1590_._614_._peg_._3035 or 1590_._614_._peg_._693).
- Mn2+ [extracellular] + H+ [extracellular] → Mn2+ [cytosol] + H+ [cytosol]. manganese transport in via proton symport (EC 2.A.55.-.-), encoded by 1590_._614_._peg_._1498 or 1590_._614_._peg_._2031 or 1590_._614_._peg_._2032 or 1590_._614_._peg_._367.
- Co2+ [cytosol] ⇌ Co2+ [extracellular]. cobalt transport in/out via permease (no H+), encoded by 1590_._614_._peg_._1701.
- H2O [cytosol] + ATP [cytosol] + ARSENOBETAINE [extracellular] → ADP [cytosol] + Phosphate [cytosol] + H+ [cytosol] + ARSENOBETAINE [cytosol]. arsenobetaine transport in via ABC system, encoded by 1590_._614_._peg_._2309 and 1590_._614_._peg_._2309 and 1590_._614_._peg_._2310.
- H2O [cytosol] + ATP [cytosol] + L-Methionine S-oxide [extracellular] → ADP [cytosol] + Phosphate [cytosol] + H+ [cytosol] + L-Methionine S-oxide [cytosol]. L-methionine S-oxide transport via ABC system, encoded by (1590_._614_._peg_._1428 or 1590_._614_._peg_._179 or 1590_._614_._peg_._2473) and (1590_._614_._peg_._1430 or 1590_._614_._peg_._178 or 1590_._614_._peg_._2472).
- 2-Oxoglutarate [extracellular] + H+ [extracellular] ⇌ 2-Oxoglutarate [cytosol] + H+ [cytosol]. Transport of a-ketoglutarate, extracellular (EC 2.A.1.6.-), encoded by 1590_._614_._peg_._1250 or 1590_._614_._peg_._3272.
- H2O [cytosol] + ATP [cytosol] + Hg2+ [cytosol] → ADP [cytosol] + Phosphate [cytosol] + H+ [cytosol] + Hg2+ [extracellular]. Mercury (Hg+2) ABC transporter, encoded by 1590_._614_._peg_._1982 or 1590_._614_._peg_._2289 or 1590_._614_._peg_._2375.
- H2O [cytosol] + ATP [cytosol] + Ala-Leu [extracellular] → ADP [cytosol] + Phosphate [cytosol] + H+ [cytosol] + Ala-Leu [cytosol]. oligopeptide-transporting ATPase (EC 3.6.3.23, 3.A.1.5.-), encoded by 1590_._614_._peg_._1108 or 1590_._614_._peg_._1110 or 1590_._614_._peg_._1109 or (1590_._614_._peg_._1112 or 1590_._614_._peg_._1563 or 1590_._614_._peg_._1564 or 1590_._614_._peg_._1659 or 1590_._614_._peg_._3219 or 1590_._614_._peg_._3240 or 1590_._614_._peg_._3241 or 1590_._614_._peg_._723).
- H2O [cytosol] + ATP [cytosol] + gly-asp-L [extracellular] → ADP [cytosol] + Phosphate [cytosol] + H+ [cytosol] + gly-asp-L [cytosol]. oligopeptide-transporting ATPase (EC 3.6.3.23), encoded by 1590_._614_._peg_._1108 or 1590_._614_._peg_._1110 or 1590_._614_._peg_._1109 or (1590_._614_._peg_._1112 or 1590_._614_._peg_._1563 or 1590_._614_._peg_._1564 or 1590_._614_._peg_._1659 or 1590_._614_._peg_._3219 or 1590_._614_._peg_._3240 or 1590_._614_._peg_._3241 or 1590_._614_._peg_._723).
- Succinate [cytosol] + Citrate [extracellular] ⇌ Succinate [extracellular] + Citrate [cytosol]. Citrate transport via succinate antiport, encoded by 1590_._614_._peg_._1239.
- 0.5 O2 [cytosol] + 2 H+ [cytosol] + Menaquinol 8 [cytosol] → H2O [cytosol] + 2 H+ [extracellular] + Menaquinone 8 [cytosol]. cytochrome oxidase bd (menaquinol-8: 2 protons), encoded by (1590_._614_._peg_._2616 or 1590_._614_._peg_._2617) or (1590_._614_._peg_._2614 or 1590_._614_._peg_._2615).
- H2O [cytosol] + ATP [cytosol] + D-Ribose [extracellular] → ADP [cytosol] + Phosphate [cytosol] + H+ [cytosol] + D-Ribose [cytosol]. monosaccharide-transporting ATPase (EC 3.6.3.17), encoded by 1590_._614_._peg_._3195.
- H+ [extracellular] + HYXN [extracellular] ⇌ H+ [cytosol] + HYXN [cytosol]. Hypoxanthine ion-coupled transport, encoded by 1590_._614_._peg_._2977 or 1590_._614_._peg_._3067.
- H2O [cytosol] + ATP [cytosol] + crotonobetaine [extracellular] → ADP [cytosol] + Phosphate [cytosol] + H+ [cytosol] + crotonobetaine [cytosol]. Crotono-betaine ABC transport, encoded by 1590_._614_._peg_._2309 and 1590_._614_._peg_._2309 and 1590_._614_._peg_._2310.
- H2O [cytosol] + ATP [cytosol] + gly-pro-L [extracellular] → ADP [cytosol] + Phosphate [cytosol] + H+ [cytosol] + gly-pro-L [cytosol]. Dipeptide transport via ABC system (gly-pro-L) (EC 3.A.1.5.-), encoded by 1590_._614_._peg_._1108 or 1590_._614_._peg_._1110 or 1590_._614_._peg_._1109 or (1590_._614_._peg_._1112 or 1590_._614_._peg_._1563 or 1590_._614_._peg_._1564 or 1590_._614_._peg_._1659 or 1590_._614_._peg_._3219 or 1590_._614_._peg_._3240 or 1590_._614_._peg_._3241 or 1590_._614_._peg_._723).
- H2O [cytosol] + ATP [cytosol] + Gly-Leu [extracellular] → ADP [cytosol] + Phosphate [cytosol] + H+ [cytosol] + Gly-Leu [cytosol]. Gly-Leu ABC transporters (EC 3.A.1.5.-), encoded by 1590_._614_._peg_._1108 or 1590_._614_._peg_._1110 or 1590_._614_._peg_._1109 or (1590_._614_._peg_._1112 or 1590_._614_._peg_._1563 or 1590_._614_._peg_._1564 or 1590_._614_._peg_._1659 or 1590_._614_._peg_._3219 or 1590_._614_._peg_._3240 or 1590_._614_._peg_._3241 or 1590_._614_._peg_._723).
- H2O [cytosol] + ATP [cytosol] + BIOT [extracellular] → ADP [cytosol] + Phosphate [cytosol] + H+ [cytosol] + BIOT [cytosol]. Biotin ABC transporter, encoded by 1590_._614_._peg_._1434.
- H2O [cytosol] + ATP [cytosol] + Mn2+ [extracellular] → ADP [cytosol] + Phosphate [cytosol] + Mn2+ [cytosol] + H+ [cytosol]. ABC-type manganese permease complex (EC 3.6.3.35, 3.A.1.15.-, 7.2.2.c), encoded by 1590_._614_._peg_._1245 and 1590_._614_._peg_._1246 and 1590_._614_._peg_._1247.
- O2 [extracellular] ⇌ O2 [cytosol]. O2 transport via diffusion, no gene assigned.
- H2O [cytosol] + ATP [cytosol] + gly-glu-L [extracellular] → ADP [cytosol] + Phosphate [cytosol] + H+ [cytosol] + gly-glu-L [cytosol]. Dipeptide transport via ABC system (gly-glu), encoded by 1590_._614_._peg_._1108 or 1590_._614_._peg_._1110 or 1590_._614_._peg_._1109 or (1590_._614_._peg_._1112 or 1590_._614_._peg_._1563 or 1590_._614_._peg_._1564 or 1590_._614_._peg_._1659 or 1590_._614_._peg_._3219 or 1590_._614_._peg_._3240 or 1590_._614_._peg_._3241 or 1590_._614_._peg_._723).
- H2O [cytosol] + ATP [cytosol] + Ala-Gln [extracellular] → ADP [cytosol] + Phosphate [cytosol] + H+ [cytosol] + Ala-Gln [cytosol]. oligopeptide-transporting ATPase (EC 3.6.3.23, 3.A.1.5.-), encoded by 1590_._614_._peg_._1108 or 1590_._614_._peg_._1110 or 1590_._614_._peg_._1109 or (1590_._614_._peg_._1112 or 1590_._614_._peg_._1563 or 1590_._614_._peg_._1564 or 1590_._614_._peg_._1659 or 1590_._614_._peg_._3219 or 1590_._614_._peg_._3240 or 1590_._614_._peg_._3241 or 1590_._614_._peg_._723).
- H+ [extracellular] + Uracil [extracellular] ⇌ H+ [cytosol] + Uracil [cytosol]. Uracil permease (EC 2.A.40.-.-), encoded by 1590_._614_._peg_._1990 or 1590_._614_._peg_._2492.
- H2O [cytosol] + ATP [cytosol] + L-Glutamine [extracellular] → ADP [cytosol] + Phosphate [cytosol] + L-Glutamine [cytosol] + H+ [cytosol]. ATP phosphohydrolase (polar-amino-acid-importing) (EC 3.6.3.21, 7.4.2.1), encoded by 1590_._614_._peg_._2949.
- H2O [cytosol] + ATP [cytosol] + met-L-ala-L [extracellular] → ADP [cytosol] + Phosphate [cytosol] + H+ [cytosol] + met-L-ala-L [cytosol]. Dipeptide transport via ABC system (met-ala) (EC 3.A.1.5.-), encoded by 1590_._614_._peg_._1108 or 1590_._614_._peg_._1110 or 1590_._614_._peg_._1109 or (1590_._614_._peg_._1112 or 1590_._614_._peg_._1563 or 1590_._614_._peg_._1564 or 1590_._614_._peg_._1659 or 1590_._614_._peg_._3219 or 1590_._614_._peg_._3240 or 1590_._614_._peg_._3241 or 1590_._614_._peg_._723).
- H2O [cytosol] + ATP [cytosol] + gly-asn-L [extracellular] → ADP [cytosol] + Phosphate [cytosol] + H+ [cytosol] + gly-asn-L [cytosol]. Dipeptide transport via ABC system (gly-asn) (EC 3.A.1.5.-), encoded by 1590_._614_._peg_._1108 or 1590_._614_._peg_._1110 or 1590_._614_._peg_._1109 or (1590_._614_._peg_._1112 or 1590_._614_._peg_._1563 or 1590_._614_._peg_._1564 or 1590_._614_._peg_._1659 or 1590_._614_._peg_._3219 or 1590_._614_._peg_._3240 or 1590_._614_._peg_._3241 or 1590_._614_._peg_._723).
- K+ [extracellular] ⇌ K+ [cytosol]. Potassium uptake (EC 1.A.1.-.-), encoded by 1590_._614_._peg_._1755.
- H2O [cytosol] + ATP [cytosol] + Ala-His [extracellular] → ADP [cytosol] + Phosphate [cytosol] + H+ [cytosol] + Ala-His [cytosol]. oligopeptide-transporting ATPase (EC 3.6.3.23, 3.A.1.5.-), encoded by 1590_._614_._peg_._1108 or 1590_._614_._peg_._1110 or 1590_._614_._peg_._1109 or (1590_._614_._peg_._1112 or 1590_._614_._peg_._1563 or 1590_._614_._peg_._1564 or 1590_._614_._peg_._1659 or 1590_._614_._peg_._3219 or 1590_._614_._peg_._3240 or 1590_._614_._peg_._3241 or 1590_._614_._peg_._723).
- H2O [cytosol] + ATP [cytosol] + Thiamin [extracellular] → ADP [cytosol] + Phosphate [cytosol] + H+ [cytosol] + Thiamin [cytosol]. thiamine transport via ABC system (EC 7.6.2.p), encoded by 1590_._614_._peg_._1544 and 1590_._614_._peg_._1545.
- CO2 [extracellular] ⇌ CO2 [cytosol]. CO2 transporter via diffusion, no gene assigned.
- H2O [cytosol] + ATP [cytosol] + Spermidine [extracellular] → ADP [cytosol] + Phosphate [cytosol] + H+ [cytosol] + Spermidine [cytosol]. spermidine transport via ABC system (EC 3.6.3.31), no gene assigned.
- Lanosterol [extracellular] → Lanosterol [cytosol]. ATP-dependent permease AUS1, no gene assigned.
- Menaquinone 7 [extracellular] → Menaquinone 7 [cytosol]. Menaquinone transport, no gene assigned.
- H+ [extracellular] + Folate [extracellular] → H+ [cytosol] + Folate [cytosol]. folate transport via proton simport, no gene assigned.
- Cl- [extracellular] → Cl- [cytosol]. chlorideion transport out via diffusion, no gene assigned.
- H+ [extracellular] + ocdca [extracellular] → H+ [cytosol] + ocdca [cytosol]. Octadecanoate transport via proton symport, no gene assigned.
- Sulfate [extracellular] + H+ [extracellular] → Sulfate [cytosol] + H+ [cytosol]. sulfate transport in via proton symport (EC 2.A.53.-.-), no gene assigned.
- PAN [extracellular] + Na+ [extracellular] → PAN [cytosol] + Na+ [cytosol]. Pantothenate sodium symporter, no gene assigned.
- H2O [cytosol] + ATP [cytosol] + Heme [extracellular] → ADP [cytosol] + Phosphate [cytosol] + Heme [cytosol] + H+ [cytosol]. Heme transport via ABC system, no gene assigned.
- H+ [extracellular] + L-Valine [extracellular] → H+ [cytosol] + L-Valine [cytosol]. L-valine transport in via proton symport, no gene assigned.
- H+ [extracellular] + L-Isoleucine [extracellular] → H+ [cytosol] + L-Isoleucine [cytosol]. Branched chain amino acid:H+ symporter (Isoleucine), no gene assigned.
- NAD [cytosol] + 2.8 H+ [extracellular] + 2-Demethylmenaquinol 8 [cytosol] → NADH [cytosol] + 3.8 H+ [cytosol] + 2-Demethylmenaquinone 8 [cytosol]. NADH dehydrogenase (demethylmenaquinone-8 & 2.8 protons) (EC 1.6.5.3), no gene assigned.
- Nicotinamide ribonucleotide [extracellular] → Nicotinamide ribonucleotide [cytosol]. NMN permease, no gene assigned.
- Ca2+ [extracellular] + H+ [cytosol] → Ca2+ [cytosol] + H+ [extracellular]. calcium transport in/out via proton antiporter (EC 2.A.19.-.-), no gene assigned.
- H2O [cytosol] + ATP [cytosol] + Cu2+ [extracellular] → ADP [cytosol] + Phosphate [cytosol] + Cu2+ [cytosol] + H+ [cytosol]. Copper transport via ABC system, encoded by 1590_._614_._peg_._1982 or 1590_._614_._peg_._2289 or 1590_._614_._peg_._2375.
- H2O [cytosol] + ATP [cytosol] + Cu2+ [cytosol] → ADP [cytosol] + Phosphate [cytosol] + Cu2+ [extracellular] + H+ [cytosol]. Copper-transporting ATPase (EC 3.6.3.-, 3.6.3.4, 3.A.3.-.-), encoded by 1590_._614_._peg_._1982 or 1590_._614_._peg_._2289 or 1590_._614_._peg_._2375.
- H2O [cytosol] + ATP [cytosol] + Mg [extracellular] → ADP [cytosol] + Phosphate [cytosol] + H+ [cytosol] + Mg [cytosol]. Mg2+-importing ATPase (EC 3.6.3.2, 7.2.2.m), no gene assigned.
- Mg [cytosol] ⇌ Mg [extracellular]. magnesium transport in/out via permease (no H+) (EC 1.A.35.-.-), encoded by 1590_._614_._peg_._1701.

Subsystem: Transport